Pathway: Fatty acid metabolism - Methylocystis echinoides
KEGG pathway meci01212
Organism: Methylocystis echinoides (Prokaryotes > Bacteria > Alphaproteobacteria > Methylocystis)
Derived from the reference map by orthology, which does not show that the pathway is active here.
Only part of this genome's gene assignments is listed here.
Class: Pathway map

[Fatty acid biosynthesis, elongation (module M00083, complete in this genome)]
Step 1: Acetyl-[acyl-carrier protein] + Malonyl-[acyl-carrier protein] => Acetoacetyl-[acp]. Acetyl-[acyl-carrier protein] + Malonyl-[acyl-carrier protein] <=> Acetoacetyl-[acp] + CO2 + Acyl-carrier protein (R04355, EC 2.3.1.179, 2.3.1.41). Catalysed by 3-oxoacyl-[acyl-carrier-protein] synthase I: fabB (RVU70_06725); 3-oxoacyl-[acyl-carrier-protein] synthase II: fabF (RVU70_07260).
Step 2: Acetoacetyl-[acp] => (3R)-3-Hydroxybutanoyl-[acyl-carrier protein]. Reaction R04533.
Step 3: (3R)-3-Hydroxybutanoyl-[acyl-carrier protein] => But-2-enoyl-[acyl-carrier protein]. (3R)-3-Hydroxybutanoyl-[acyl-carrier protein] <=> But-2-enoyl-[acyl-carrier protein] + H2O (R04428, EC 4.2.1.59). Catalysed by 3-hydroxyacyl-[acyl-carrier protein] dehydratase / trans-2-decenoyl-[acyl-carrier protein] isomerase: fabA (RVU70_06720); 3-hydroxyacyl-[acyl-carrier-protein] dehydratase: fabZ (RVU70_01155).
Step 4: But-2-enoyl-[acyl-carrier protein] => Butyryl-[acp]. Butyryl-[acp] + NAD+ <=> But-2-enoyl-[acyl-carrier protein] + NADH + H+ (R04429, EC 1.3.1.9). Catalysed by enoyl-[acyl-carrier protein] reductase I: fabI (RVU70_06335), fabI (RVU70_06730). Alternatively: Butyryl-[acp] + NADP+ <=> But-2-enoyl-[acyl-carrier protein] + NADPH + H+ (R04430, EC 1.3.1.10). Catalysed by enoyl-[acyl-carrier protein] reductase I: fabI.
Step 5: Butyryl-[acp] + Malonyl-[acyl-carrier protein] => 3-Oxohexanoyl-[acp]. Butyryl-[acp] + Malonyl-[acyl-carrier protein] <=> 3-Oxohexanoyl-[acp] + CO2 + Acyl-carrier protein (R04952, EC 2.3.1.179, 2.3.1.41). Catalysed by 3-oxoacyl-[acyl-carrier-protein] synthase I: fabB; 3-oxoacyl-[acyl-carrier-protein] synthase II: fabF.
Step 6: 3-Oxohexanoyl-[acp] => (3R)-3-Hydroxyhexanoyl-[acyl-carrier protein]. Reaction R04953.
Step 7: (3R)-3-Hydroxyhexanoyl-[acyl-carrier protein] => trans-Hex-2-enoyl-[acp]. (3R)-3-Hydroxyhexanoyl-[acyl-carrier protein] <=> trans-Hex-2-enoyl-[acp] + H2O (R04954, EC 4.2.1.59). Catalysed by 3-hydroxyacyl-[acyl-carrier protein] dehydratase / trans-2-decenoyl-[acyl-carrier protein] isomerase: fabA; 3-hydroxyacyl-[acyl-carrier-protein] dehydratase: fabZ.
Step 8: trans-Hex-2-enoyl-[acp] => Hexanoyl-[acp]. Hexanoyl-[acp] + NAD+ <=> trans-Hex-2-enoyl-[acp] + NADH + H+ (R04955, EC 1.3.1.9). Catalysed by enoyl-[acyl-carrier protein] reductase I: fabI. Alternatively: Hexanoyl-[acp] + NADP+ <=> trans-Hex-2-enoyl-[acp] + NADPH + H+ (R04956, EC 1.3.1.10). Catalysed by enoyl-[acyl-carrier protein] reductase I: fabI.
Step 9: Hexanoyl-[acp] + Malonyl-[acyl-carrier protein] => 3-Oxooctanoyl-[acp]. Hexanoyl-[acp] + Malonyl-[acyl-carrier protein] <=> 3-Oxooctanoyl-[acp] + CO2 + Acyl-carrier protein (R04957, EC 2.3.1.179, 2.3.1.41). Catalysed by 3-oxoacyl-[acyl-carrier-protein] synthase I: fabB; 3-oxoacyl-[acyl-carrier-protein] synthase II: fabF.
Step 10: 3-Oxooctanoyl-[acp] => (3R)-3-Hydroxyoctanoyl-[acyl-carrier protein]. Reaction R04536.
Step 11: (3R)-3-Hydroxyoctanoyl-[acyl-carrier protein] => trans-Oct-2-enoyl-[acp]. (3R)-3-Hydroxyoctanoyl-[acyl-carrier protein] <=> trans-Oct-2-enoyl-[acp] + H2O (R04537, EC 4.2.1.59). Catalysed by 3-hydroxyacyl-[acyl-carrier protein] dehydratase / trans-2-decenoyl-[acyl-carrier protein] isomerase: fabA; 3-hydroxyacyl-[acyl-carrier-protein] dehydratase: fabZ.
Step 12: trans-Oct-2-enoyl-[acp] => Octanoyl-[acp]. Octanoyl-[acp] + NAD+ <=> trans-Oct-2-enoyl-[acp] + NADH + H+ (R04958, EC 1.3.1.9). Catalysed by enoyl-[acyl-carrier protein] reductase I: fabI. Alternatively: Octanoyl-[acp] + NADP+ <=> trans-Oct-2-enoyl-[acp] + NADPH + H+ (R04959, EC 1.3.1.10). Catalysed by enoyl-[acyl-carrier protein] reductase I: fabI.
Step 13: Octanoyl-[acp] + Malonyl-[acyl-carrier protein] => 3-Oxodecanoyl-[acp]. Octanoyl-[acp] + Malonyl-[acyl-carrier protein] <=> 3-Oxodecanoyl-[acp] + CO2 + Acyl-carrier protein (R04960, EC 2.3.1.179, 2.3.1.41). Catalysed by 3-oxoacyl-[acyl-carrier-protein] synthase I: fabB; 3-oxoacyl-[acyl-carrier-protein] synthase II: fabF.
Step 14: 3-Oxodecanoyl-[acp] => (3R)-3-Hydroxydecanoyl-[acyl-carrier protein]. Reaction R04534.
Step 15: (3R)-3-Hydroxydecanoyl-[acyl-carrier protein] => trans-Dec-2-enoyl-[acp]. (3R)-3-Hydroxydecanoyl-[acyl-carrier protein] <=> trans-Dec-2-enoyl-[acp] + H2O (R04535, EC 4.2.1.59). Catalysed by 3-hydroxyacyl-[acyl-carrier protein] dehydratase / trans-2-decenoyl-[acyl-carrier protein] isomerase: fabA; 3-hydroxyacyl-[acyl-carrier-protein] dehydratase: fabZ.
Step 16: trans-Dec-2-enoyl-[acp] => Decanoyl-[acp]. Decanoyl-[acp] + NAD+ <=> trans-Dec-2-enoyl-[acp] + NADH + H+ (R04961, EC 1.3.1.9). Catalysed by enoyl-[acyl-carrier protein] reductase I: fabI. Alternatively: Decanoyl-[acp] + NADP+ <=> trans-Dec-2-enoyl-[acp] + NADPH + H+ (R04962, EC 1.3.1.10). Catalysed by enoyl-[acyl-carrier protein] reductase I: fabI.
Step 17: Decanoyl-[acp] + Malonyl-[acyl-carrier protein] => 3-Oxododecanoyl-[acp]. Decanoyl-[acp] + Malonyl-[acyl-carrier protein] <=> 3-Oxododecanoyl-[acp] + CO2 + Acyl-carrier protein (R04963, EC 2.3.1.179, 2.3.1.41). Catalysed by 3-oxoacyl-[acyl-carrier-protein] synthase I: fabB; 3-oxoacyl-[acyl-carrier-protein] synthase II: fabF.
Step 18: 3-Oxododecanoyl-[acp] => (3R)-3-Hydroxydodecanoyl-[acyl-carrier protein]. Reaction R04964.
Step 19: (3R)-3-Hydroxydodecanoyl-[acyl-carrier protein] => trans-Dodec-2-enoyl-[acp]. (3R)-3-Hydroxydodecanoyl-[acyl-carrier protein] <=> trans-Dodec-2-enoyl-[acp] + H2O (R04965, EC 4.2.1.59). Catalysed by 3-hydroxyacyl-[acyl-carrier protein] dehydratase / trans-2-decenoyl-[acyl-carrier protein] isomerase: fabA; 3-hydroxyacyl-[acyl-carrier-protein] dehydratase: fabZ.
Step 20: trans-Dodec-2-enoyl-[acp] => Dodecanoyl-[acyl-carrier protein]. Dodecanoyl-[acyl-carrier protein] + NAD+ <=> trans-Dodec-2-enoyl-[acp] + NADH + H+ (R04724, EC 1.3.1.9). Catalysed by enoyl-[acyl-carrier protein] reductase I: fabI. Alternatively: Dodecanoyl-[acyl-carrier protein] + NADP+ <=> trans-Dodec-2-enoyl-[acp] + NADPH + H+ (R04725, EC 1.3.1.10). Catalysed by enoyl-[acyl-carrier protein] reductase I: fabI.
Step 21: Dodecanoyl-[acyl-carrier protein] + Malonyl-[acyl-carrier protein] => 3-Oxotetradecanoyl-[acp]. Dodecanoyl-[acyl-carrier protein] + Malonyl-[acyl-carrier protein] <=> 3-Oxotetradecanoyl-[acp] + CO2 + Acyl-carrier protein (R04726, EC 2.3.1.179, 2.3.1.41). Catalysed by 3-oxoacyl-[acyl-carrier-protein] synthase I: fabB; 3-oxoacyl-[acyl-carrier-protein] synthase II: fabF.
Step 22: 3-Oxotetradecanoyl-[acp] => (3R)-3-Hydroxytetradecanoyl-[acyl-carrier protein]. Reaction R04566.
Step 23: (3R)-3-Hydroxytetradecanoyl-[acyl-carrier protein] => trans-Tetradec-2-enoyl-[acp]. (3R)-3-Hydroxytetradecanoyl-[acyl-carrier protein] <=> trans-Tetradec-2-enoyl-[acp] + H2O (R04568, EC 4.2.1.59). Catalysed by 3-hydroxyacyl-[acyl-carrier protein] dehydratase / trans-2-decenoyl-[acyl-carrier protein] isomerase: fabA; 3-hydroxyacyl-[acyl-carrier-protein] dehydratase: fabZ.
Step 24: trans-Tetradec-2-enoyl-[acp] => Tetradecanoyl-[acp]. Tetradecanoyl-[acp] + NAD+ <=> trans-Tetradec-2-enoyl-[acp] + NADH + H+ (R04966, EC 1.3.1.9). Catalysed by enoyl-[acyl-carrier protein] reductase I: fabI. Alternatively: Tetradecanoyl-[acp] + NADP+ <=> trans-Tetradec-2-enoyl-[acp] + NADPH + H+ (R04967, EC 1.3.1.10). Catalysed by enoyl-[acyl-carrier protein] reductase I: fabI.
Step 25: Tetradecanoyl-[acp] + Malonyl-[acyl-carrier protein] => 3-Oxohexadecanoyl-[acp]. Tetradecanoyl-[acp] + Malonyl-[acyl-carrier protein] <=> 3-Oxohexadecanoyl-[acp] + CO2 + Acyl-carrier protein (R04968, EC 2.3.1.179, 2.3.1.41). Catalysed by 3-oxoacyl-[acyl-carrier-protein] synthase I: fabB; 3-oxoacyl-[acyl-carrier-protein] synthase II: fabF.
Step 26: 3-Oxohexadecanoyl-[acp] => (3R)-3-Hydroxypalmitoyl-[acyl-carrier protein]. Reaction R04543.
Step 27: (3R)-3-Hydroxypalmitoyl-[acyl-carrier protein] => trans-Hexadec-2-enoyl-[acp]. (3R)-3-Hydroxypalmitoyl-[acyl-carrier protein] <=> trans-Hexadec-2-enoyl-[acp] + H2O (R04544, EC 4.2.1.59). Catalysed by 3-hydroxyacyl-[acyl-carrier protein] dehydratase / trans-2-decenoyl-[acyl-carrier protein] isomerase: fabA; 3-hydroxyacyl-[acyl-carrier-protein] dehydratase: fabZ.
Step 28: trans-Hexadec-2-enoyl-[acp] => Hexadecanoyl-[acp]. Hexadecanoyl-[acp] + NAD+ <=> trans-Hexadec-2-enoyl-[acp] + NADH + H+ (R04969, EC 1.3.1.9). Catalysed by enoyl-[acyl-carrier protein] reductase I: fabI. Alternatively: Hexadecanoyl-[acp] + NADP+ <=> trans-Hexadec-2-enoyl-[acp] + NADPH + H+ (R04970, EC 1.3.1.10). Catalysed by enoyl-[acyl-carrier protein] reductase I: fabI.

[Further reactions]
3-Oxohexanoyl-CoA <=> Butanoyl-CoA + Acetyl-CoA. Acetyl-CoA + Butanoyl-CoA <=> CoA + 3-Oxohexanoyl-CoA (R01177, EC 2.3.1.9). Catalysed by acetyl-CoA C-acetyltransferase: RVU70_03810.
Acetoacetyl-CoA <=> Acetyl-CoA. 2 Acetyl-CoA <=> CoA + Acetoacetyl-CoA (R00238, EC 2.3.1.9). Catalysed by acetyl-CoA C-acetyltransferase: RVU70_03810.
Acetyl-CoA => Malonyl-CoA. ATP + Acetyl-CoA + HCO3- <=> ADP + Orthophosphate + Malonyl-CoA (R00742, EC 6.4.1.2). Catalysed by acetyl-CoA carboxylase, biotin carboxylase subunit: accC (RVU70_00250); acetyl-CoA carboxylase carboxyl transferase subunit beta: accD (RVU70_02455); acetyl-CoA carboxylase biotin carboxyl carrier protein: accB (RVU70_00245).
Malonyl-CoA => Malonyl-[acyl-carrier protein]. Malonyl-CoA + Acyl-carrier protein <=> CoA + Malonyl-[acyl-carrier protein] (R01626, EC 2.3.1.39). Catalysed by [acyl-carrier-protein] S-malonyltransferase: fabD (RVU70_07140).
Hexadecanoyl-[acp] => 3-Oxostearoyl-[acp]. Hexadecanoyl-[acp] + Malonyl-[acyl-carrier protein] <=> 3-Oxostearoyl-[acp] + Acyl-carrier protein + CO2 (R07762, EC 2.3.1.179, 2.3.1.41). Catalysed by 3-oxoacyl-[acyl-carrier-protein] synthase I: fabB; 3-oxoacyl-[acyl-carrier-protein] synthase II: fabF.
(3R)-3-Hydroxyoctadecanoyl-[acyl-carrier protein] => (2E)-Octadecenoyl-[acp]. (3R)-3-Hydroxyoctadecanoyl-[acyl-carrier protein] <=> (2E)-Octadecenoyl-[acp] + H2O (R07764, EC 2.3.1.-, 4.2.1.-). Catalysed by 3-hydroxyacyl-[acyl-carrier-protein] dehydratase: fabZ.
(2E)-Octadecenoyl-[acp] => Octadecanoyl-[acyl-carrier protein]. (2E)-Octadecenoyl-[acp] + NADH + H+ <=> Octadecanoyl-[acyl-carrier protein] + NAD+ (R07765, EC 1.3.1.9). Catalysed by enoyl-[acyl-carrier protein] reductase I: fabI.

[Modules complete in this genome]
Fatty acid biosynthesis, elongation (M00083)
